SRR9221901.asm1 (Gibbons-Lab/2021_microbiome_course_data): Glycine and Serine Metabolism
Organism: an organism or community that the file does not name
13 reactions and 16 genes.
The model file names no subsystems; reactions are grouped by the subsystem or pathway that their identifiers have in BiGG, VMH, KEGG or MetaCyc, so a group may be only a fragment of its pathway.

reaction | equation | compartment | EC | gene rule | PMID
AHGDx: (S)-alpha-hydroxyglutarate dehydrogenase | (S)-2-Hydroxyglutarate + NAD+ <=> 2-Oxoglutarate + H+ + NADH | cytosol | 1.1.1.272, 1.1.1.399 | k141_1_93 or k141_69_25 | -
DSERDHr: D-serine dehydrogenase | NADP+ + D-Serine <=> 2-Aminomalonate semialdehyde + H+ + NADPH | cytosol | - | k141_1_24 | -
LSERDHr: L-serine dehydrogenase | NADP+ + L-Serine <=> 2-Aminomalonate semialdehyde + H+ + NADPH | cytosol | 1.1.1.276 | k141_1_24 | -
GLYCK2: Glycerate kinase | ATP + (R)-Glycerate => D-Glycerate 2-phosphate + ADP + H+ | cytosol | 2.7.1.165, 2.7.1.31 | k141_82_28 | -
HSDxi: Homoserine dehydrogenase  NADH   irreversible | L-Aspartate 4-semialdehyde + H+ + NADH => L-Homoserine + NAD+ | cytosol | 1.1.1.3 | k141_51_103 | -
PGCD: Phosphoglycerate dehydrogenase | 3-Phospho-D-glycerate + NAD+ => 3-Phosphohydroxypyruvate + H+ + NADH | cytosol | 1.1.1.95 | k141_1_99 or k141_69_25 or k141_82_21 | -
PSERT: Phosphoserine transaminase | 3-Phosphohydroxypyruvate + L-Glutamate => 2-Oxoglutarate + O-Phospho-L-serine | cytosol | 2.6.1.52 | k141_69_26 | -
PSP_L: Phosphoserine phosphatase (L-serine) | H2O + O-Phospho-L-serine => Phosphate + L-Serine | cytosol | 3.1.3.3 | k141_126_60 | -
GHMT2r: Glycine hydroxymethyltransferase, reversible | L-Serine + 5,6,7,8-Tetrahydrofolate <=> Glycine + H2O + 5,10-Methylenetetrahydrofolate | cytosol | 2.1.2.1 | k141_70_78 | -
SERD_L: L-serine deaminase | L-Serine => Ammonium + Pyruvate | cytosol | 4.3.1.15, 4.3.1.17, 4.3.1.19 | k141_128_3 or k141_1_126 or (k141_128_3 and k141_128_4) | -
SARCOX: Sarcosine oxidase | H2O + O2 + Sarcosine => Formaldehyde + Glycine + Hydrogen peroxide | cytosol | 1.5.3.1 | k141_20_49 | -
SERD_D: D-serine deaminase | D-Serine => Ammonium + Pyruvate | cytosol | 4.3.1.18 | k141_128_3 or k141_51_89 | -
THRD: L-threonine dehydrogenase | NAD+ + L-Threonine => L-2-Amino-3-oxobutanoate + H+ + NADH | cytosol | 1.1.1.103 | k141_150_81 | -

Genes: k141_1_93, k141_69_25, k141_1_24, k141_70_78, k141_82_28, k141_51_103, k141_1_99, k141_82_21, k141_69_26, k141_126_60, k141_20_49, k141_128_3, k141_51_89, k141_1_126, k141_128_4, k141_150_81